Degradation of aromatic compounds - Wolbachia endosymbiont of Drosophila innubila
KEGG pathway weh01220
Organism: Wolbachia endosymbiont of Drosophila innubila (Prokaryotes > Bacteria > Alphaproteobacteria > Wolbachia)
The steps and any description are KEGG's general ones. This genome's genes are matched to them by orthology.
Class: Pathway map

[Reactions]
Phenol => 4-Hydroxybenzoate. 4-Hydroxybenzoate <=> Phenol + CO2 (R01238, EC 4.1.1.61). Catalysed by flavin prenyltransferase: J4T77_02500.
